One subsystem of ecModel_batch (SysBioChalmers/EnzymeConstrained_humanModels), a genome-scale metabolic model of Homo sapiens: 7 reactions.

1. HMR_9725
   NADP+ [cytosol] + NADPH [nucleus] -> NADP+ [nucleus] + NADPH [cytosol]

2. Protein pool for biomass reaction
   0.0721 glycyl-tRNA(gly) + 0.0801 L-alanyl-tRNA(ala) + 0.0512 L-arginyl-tRNA(arg) + 0.0375 L-asparaginyl-tRNA(asn) + 0.0556 L-aspartyl-tRNA(asp) + 0.0183 L-cysteinyl-tRNA(cys) + 0.0428 L-glutaminyl-tRNA(gln) + 0.0783 L-glutamyl-tRNA(glu) + 0.0228 L-histidyl-tRNA(his) + 0.0442 L-isoleucyl-tRNA(ile) + 0.0911 L-leucyl-tRNA(leu) + 0.0719 L-lysyl-tRNA(lys) + 0.0222 L-methionyl-tRNA(met) + 0.0368 L-phenylalanyl-tRNA(phe) + 0.051 L-prolyl-tRNA(pro) + 0.0661 L-seryl-tRNA(ser) + 0.0535 L-threonyl-tRNA(thr) + 0.0098 L-tryptophanyl-tRNA(trp) + 0.0281 L-tyrosyl-tRNA(tyr) + 0.0667 L-valyl-tRNA(val) -> 0.0801 tRNA(ala) + 0.0512 tRNA(arg) + 0.0375 tRNA(asn) + 0.0556 tRNA(asp) + 0.0183 tRNA(cys) + 0.0428 tRNA(gln) + 0.0783 tRNA(glu) + 0.0721 tRNA(gly) + 0.0228 tRNA(his) + 0.0442 tRNA(ile) + 0.0911 tRNA(leu) + 0.0719 tRNA(lys) + 0.0222 tRNA(met) + 0.0368 tRNA(phe) + 0.051 tRNA(pro) + 0.0661 tRNA(ser) + 0.0535 tRNA(thr) + 0.0098 tRNA(trp) + 0.0281 tRNA(tyr) + 0.0667 tRNA(val) + protein pool biomass  (cytosol)

3. Generic human cell biomass reaction
   45 ATP [cytosol] + 0.0267 DNA [nucleus] + 45 H2O [cytosol] + 0.1124 RNA [cytosol] + 0.4062 glycogen [cytosol] + 0.0012 cofactor pool biomass [cytosol] + 5.3375 protein pool biomass [cytosol] + 0.2212 lipid pool biomass [cytosol] + 0.4835 metabolite pool biomass [cytosol] -> 45 H+ [cytosol] + 45 Pi [cytosol] + biomass [cytosol]

4. Lipid pool for biomass reaction
   0.1155 cholesterol + 0.0115 cholesterol-ester pool + 0.0205 CL pool + 0.5029 PC-LD pool + 0.1905 PE-LD pool + 0.0692 PI pool + 0.019 PS-LD pool + 0.0613 SM pool + 0.0096 PG-CL pool -> lipid pool biomass  (cytosol)

5. Small metabolite pool for biomass reaction
   0.0043 (S)-dihydroorotate + 0.0014 2,3-bisphospho-D-glycerate + 0.0022 3-phospho-D-glycerate + 0.0025 3-phosphoserine + 0.0002 acetyl-CoA + 0.0033 ADP + 0.0046 AKG + 0.0404 alanine + 0.0002 AMP + 0.0015 arginine + 0.0012 asparagine + 0.0865 aspartate + 0.0271 ATP + 0.0034 citrate + 0.0234 CoA + 0.0052 CTP + 0.0005 cysteine + 0.0001 dAMP + 0.0002 dCMP + 0.0094 DHAP + 0.0088 fructose-1,6-bisphosphate + 0.0006 fructose-6-phosphate + 0.0028 fumarate + 0.0008 GAP + 0.0002 GDP + 0.0039 glucose-6-phosphate + 0.3694 glutamate + 0.0998 glutamine + 0.0215 glycine + 0.0001 GMP + 0.0179 GSH + 0.0001 GSSG + 0.0039 GTP + 0.0024 histidine + 0.0002 isocitrate + 0.0102 isoleucine + 0.0102 leucine + 0.0029 lysine + 0.0081 malate + 0.0037 methionine + 0.0029 NAD+ + 0.0004 NADH + 0.0002 NADP+ + 0.0004 NADPH + 0.0049 phenylalanine + 0.0102 phenylpyruvate + 0.0071 proline + 0.034 pyruvate + 0.0002 ribose-5-phosphate + 0.0282 serine + 0.0388 threonine + 0.001 tryptophan + 0.0054 tyrosine + 0.0008 UDP + 0.0088 UDP-glucose + 0.0006 UDP-glucuronate + 0.052 UDP-N-acetylglucosamine + 0.0102 UTP + 0.0088 valine -> metabolite pool biomass  (cytosol)

6. Cofactors and vitamins pool for biomass reaction
   0.0345 11-cis-retinol [cytosol] + 0.0172 18-hydroxy-all-trans-retinoate [cytosol] + 0.0172 18-hydroxy-all-trans-retinoate [endoplasmic reticulum] + 0.0172 24-oxo-1alpha,23,25-trihydroxyvitamin D3 [cytosol] + 0.0172 24-oxo-1alpha,23,25-trihydroxyvitamin D3 [mitochondria] + 0.0172 25-hydroxyvitamin D3-26,23-lactone [cytosol] + 0.0172 25-hydroxyvitamin D3-26,23-lactone [mitochondria] + 0.0345 3-carboxy-alpha-chromanol [cytosol] + 0.0172 4-hydroxyvitamin A1 [cytosol] + 0.0172 4-hydroxyvitamin A1 [endoplasmic reticulum] + 0.0172 4-OH-13-cis-retinal [cytosol] + 0.0172 4-OH-13-cis-retinal [endoplasmic reticulum] + 0.0172 4-OH-retinal [cytosol] + 0.0172 4-OH-retinal [endoplasmic reticulum] + 0.0345 4-oxo-13-cis-retinoate [endoplasmic reticulum] + 0.0172 4-oxo-9-cis-retinal [cytosol] + 0.0172 4-oxo-9-cis-retinal [endoplasmic reticulum] + 0.0172 4-oxo-9-cis-retinoyl-beta-glucuronide [cytosol] + 0.0172 4-oxo-9-cis-retinoyl-beta-glucuronide [endoplasmic reticulum] + 0.0172 4-oxo-all-trans-retinoate [cytosol] + 0.0172 4-oxo-all-trans-retinoate [endoplasmic reticulum] + 0.0345 4-oxoretinol [cytosol] + 0.0345 5,8-epoxy-13-cis-retinoate [cytosol] + 0.0345 9-cis-retinol [cytosol] + 0.0345 biotin [cytosol] + 0.0345 cobamide-coenzyme [mitochondria] + 0.0345 FADH2 [cytosol] + 0.0345 gamma-CEHC-glucuronide [cytosol] + 0.0345 heme [mitochondria] + 0.0345 L-carnitine [cytosol] + 0.0345 lipoic acid [cytosol] + 0.0345 N-retinylidene-N-retinylethanolamine [cytosol] + 0.0345 pyridoxal-phosphate [cytosol] + 0.0345 riboflavin [cytosol] + 0.0345 tetrahydrobiopterin [cytosol] + 0.0345 THF [cytosol] + 0.0345 thiamin-PP [cytosol] + 0.0345 ubiquinol [mitochondria] -> cofactor pool biomass [cytosol]

7. (reversible)
   NADP+ [nucleus] + NADPH [cytosol] -> NADP+ [cytosol] + NADPH [nucleus]

Subsystem: Artificial reactions